1916225.0 (lanl/friendlyNets): Pentose phosphate pathway
Organism: Candidatus Gastranaerophilales bacterium HUM_12
7 reactions and 7 genes.
The model file names no subsystems; reactions are grouped by the subsystem or pathway that their identifiers have in BiGG, VMH, KEGG or MetaCyc, so a group may be only a fragment of its pathway.

- deoxyribose-1-phosphate <=> deoxyribose-5-phosphate in the cytosol. 2-Deoxy-D-ribose 1-phosphate 1,5-phosphomutase (EC 5.4.2.7), encoded by DAB02385.1.
- deoxyribose-5-phosphate <=> Acetaldehyde + Glyceraldehyde3-phosphate in the cytosol. 2-deoxy-D-ribose-5-phosphate acetaldehyde-lyase (D-glyceraldehyde-3-phosphate-forming) (EC 4.1.2.4), encoded by DAB03708.1.
- Sedoheptulose7-phosphate + Glyceraldehyde3-phosphate <=> ribose-5-phosphate + D-Xylulose5-phosphate in the cytosol. Sedoheptulose-7-phosphate:D-glyceraldehyde-3-phosphate glycolaldehyde transferase (EC 2.2.1.1), encoded by DAB04203.1 or DAB04169.1.
- ribose-5-phosphate <=> D-Ribulose5-phosphate in the cytosol. D-ribose-5-phosphate aldose-ketose-isomerase (EC 5.3.1.6), encoded by DAB03174.1.
- D-Ribulose5-phosphate <=> D-Xylulose5-phosphate in the cytosol. D-Ribulose-5-phosphate 3-epimerase (EC 5.1.3.1), encoded by DAB03132.1.
- ATP + ribose-5-phosphate <=> AMP + H+ + PRPP in the cytosol. ATP:D-ribose-5-phosphate diphosphotransferase (EC 2.7.6.1), encoded by DAB00236.1.
- Ribose 1-phosphate <=> ribose-5-phosphate in the cytosol. D-Ribose 1,5-phosphomutase (EC 5.4.2.2, 5.4.2.7), encoded by DAB02385.1.